One subsystem of AGORA2 Salmonella enterica subsp enterica serovar Enteritidis str SL909, a genome-scale metabolic model of Salmonella enterica subsp enterica serovar Enteritidis str SL909, version 2.01: 31 reactions and 56 genes.

1. 2-dehydro-3-deoxy-D-pentonate aldolase
   2-Dehydro-3-deoxy-L-pentonate <=> glycolaldehyde + Pyruvate  (cytosol)
   Genes: WP_001198739.1

2. 2-Dehydro-3-deoxy-D-fuconate glycolaldehyde
   2-Dehydro-3-deoxy-D-fuconate <=> (R)-lactaldehyde + Pyruvate  (cytosol)
   Genes: WP_001198739.1

3. lacaldehyde reductase (R-propane-1,2-diol forming), EC 1.1.1.77
   H+ + (R)-lactaldehyde + NADH <=> (R)-propane-1,2-diol + NAD+  (cytosol)
   Genes: SEEEL909_RS36505 or WP_000009264.1 or WP_000013564.1
   MetaNetX MNXR30684

4. Lacaldehyde reductase (R-propane-1,2-diol forming), NADPH, EC 1.1.1.21
   H+ + (R)-lactaldehyde + NADPH <=> (R)-propane-1,2-diol + NADP+  (cytosol)
   Genes: SEEEL909_RS29415
   MetaNetX MNXR15079

5. arabinose-5-phosphate isomerase, EC 5.3.1.13
   D-ribulose 5-phosphate(2-) <=> D-Arabinose 5-phosphate  (cytosol)
   Genes: SEEEL909_RS43650 or SEEEL909_RS36280
   MetaNetX MNXR300

6. ATP:D-arabinose 5-phosphotransferase
   D-Arabinose + ATP <=> ADP + D-Arabinose 5-phosphate + H+  (cytosol)
   Genes: SEEEL909_RS39925
   MetaNetX MNXR8073

7. altronate hydrolase, EC 4.2.1.7
   D-Altronate => 2-Dehydro-3-deoxy-D-gluconate + H2O  (cytosol)
   Genes: SEEEL909_RS46150
   MetaNetX MNXR686

8. 2-dehydro-3-deoxygluconokinase, EC 2.7.1.178, 2.7.1.45
   2-Dehydro-3-deoxy-D-gluconate + ATP => 2-Dehydro-3-deoxy-D-gluconate 6-phosphate + ADP + H+  (cytosol)
   Genes: SEEEL909_RS41680

9. 2-deoxy-D-gluconate 3-dehydrogenase
   2-Dehydro-3-deoxy-D-gluconate + NAD+ <=> 2,5-Diketo-3-deoxy-D-gluconate + H+ + NADH  (cytosol)
   Genes: SEEEL909_RS36285 or WP_000602485.1

10. L-arabinose isomerase, EC 5.3.1.4
   L-arabinose <=> L-Ribulose  (cytosol)
   Genes: (WP_000151703.1 or SEEEL909_RS37485) or (SEEEL909_RS42640 or SEEEL909_RS29255 or WP_001170622.1 or SEEEL909_RS32910 or SEEEL909_RS29145)
   MetaNetX MNXR5440

11. 2-deoxy-D-gluconate 3-dehydrogenase
   2-Deoxy-D-gluconate + NAD+ <=> 3-Dehydro-2-deoxy-D-gluconate + H+ + NADH  (cytosol)
   Genes: WP_000602485.1 or SEEEL909_RS36285

12. D ribose aldose ketose isomerase
   D-ribose <=> D-ribulose  (cytosol)
   Genes: SEEEL909_RS30000
   MetaNetX MNXR71594

13. L-Galactono-1,4-lactone:oxygen 3-oxidoreductase
   L-Galactono-1,4-lactone + O2 <=> L-ascorbate + Hydrogen peroxide + H+  (cytosol)
   Genes: WP_000853982.1

14. D-Gluconate:NAD+ 5-oxidoreductase
   D-gluconate + NAD+ <=> 5-Dehydro-D-gluconate + H+ + NADH  (cytosol)
   Genes: WP_000998685.1 or WP_000125686.1

15. D-Galactono-1,4-lactone hydroxyacylhydrolase
   gamma-D-Galactonolactone + H2O <=> D-Galactonate + H+  (cytosol)
   Genes: WP_000560527.1

16. ATP:D-galacturonate 1-phosphotransferase
   ATP + D-Galacturonate <=> ADP + D-Galacturonate 1-phosphate  (cytosol)
   Genes: WP_000132082.1

17. glucuronate isomerase (D-glucuronate), EC 5.3.1.12
   D-glucuronate <=> D-Fructuronate  (cytosol)
   Genes: SEEEL909_RS35685 or WP_000190182.1
   MetaNetX MNXR2849

18. Mannonate oxidoreductase, EC 1.1.1.57
   D-Mannonate + NAD+ <=> D-Fructuronate + H+ + NADH  (cytosol)
   Genes: (SEEEL909_RS35690 or SEEEL909_RS31165 or SEEEL909_RS35950 or WP_001181268.1) or (WP_000379526.1 or WP_000437138.1)
   MetaNetX MNXR3421

19. glucuronate isomerase (D-galacturonate), EC 5.3.1.12
   D-Galacturonate <=> D-Tagaturonate  (cytosol)
   Genes: SEEEL909_RS35685 or WP_000190182.1
   MetaNetX MNXR84894

20. 3-keto-L-gulonate 6-phosphate decarboxylase, EC 4.1.1.85
   3-keto-L-gulonate-6-phosphate + H+ => CO2 + L-Xylulose 5-phosphate  (cytosol)
   Genes: SEEEL909_RS24945
   MetaNetX MNXR3177

21. L-ribulose-5-phosphate 3-epimerase, EC 5.1.3.22, 5.-.-.-
   L-Ribulose 5-phosphate <=> L-Xylulose 5-phosphate  (cytosol)
   Genes: 925132.3.135_37.peg or 925132.3.3871_38.peg or 925132.3.3931_38.peg
   MetaNetX MNXR5347

22. D-mannonate hydrolyase, EC 4.2.1.8
   D-Mannonate => 2-Dehydro-3-deoxy-D-gluconate + H2O  (cytosol)
   Genes: WP_000815479.1 or SEEEL909_RS35695
   MetaNetX MNXR3617

23. ATP:D-ribulose-5-phosphate 1-phosphotransferase, EC 2.7.1.19
   ATP + D-ribulose 5-phosphate(2-) <=> ADP + H+ + D-Ribulose 1,5-bisphosphate  (cytosol)
   Genes: WP_001274690.1 or SEEEL909_RS33455
   MetaNetX MNXR8268

24. L-ribulose-phosphate 4-epimerase, EC 5.1.3.4
   L-Ribulose 5-phosphate <=> D-xylulose 5-phosphate(2-)  (cytosol)
   Genes: SEEEL909_RS37480 or WP_000893174.1 or WP_000888705.1 or WP_001170769.1
   MetaNetX MNXR4588

25. Rhamnulokinase, EC 2.7.1.5
   ATP + L-xylulose <=> ADP + H+ + L-Xylulose 1-phosphate  (cytosol)
   Genes: WP_000143967.1 or SEEEL909_RS42760
   MetaNetX MNXR73818

26. UDP galactose:undecaprenyl-phosphate galactose phosphotransferase
   Undecaprenyl phosphate + UDP-D-galactose(2-) <=> alpha-D-Galactosyl-diphosphoundecaprenol + UMP  (cytosol)
   Genes: WP_000368707.1 or SEEEL909_RS29265

27. UDP-glucose 4,6-hydro-lyase (UDP-4-dehydro-6-deoxy-D-glucose-forming)
   UDPglucose <=> H2O + UDP-4-dehydro-6-deoxy-D-glucose  (cytosol)
   Genes: WP_000815479.1 or SEEEL909_RS35695

28. UDPglucoseNAD+ oxidoreductase, EC 1.1.1.22
   H2O + 2 NAD+ + UDPglucose <=> 3 H+ + 2 NADH + UDP-D-glucuronate  (cytosol)
   Genes: SEEEL909_RS29275 or WP_000704825.1
   MetaNetX MNXR70030

29. xylose isomerase, EC 5.3.1.5
   aldehydo-D-xylose <=> D-xylulose  (cytosol)
   Genes: (SEEEL909_RS41420 or WP_001149563.1) or (SEEEL909_RS40210 or WP_000790036.1)
   MetaNetX MNXR93714

30. 3-Dehydro-L-gulonate:NAD+ 2-oxidoreductase, EC 1.1.1.130
   3-dehydro-L-gulonate + NADP+ <=> (4R,5S)-4,5,6-trihydroxy-2,3-dioxohexanoate + H+ + NADPH  (cytosol)
   Genes: SEEEL909_RS41385 or SEEEL909_RS41385
   MetaNetX MNXR5409

31. 2,3 dioxo-L-gulonate reductase, EC 1.1.1.-
   (4R,5S)-4,5,6-trihydroxy-2,3-dioxohexanoate + H+ + NADH => 3-dehydro-L-gulonate + NAD+  (cytosol)
   Genes: SEEEL909_RS41385 or SEEEL909_RS41385
   MetaNetX MNXR1722

Subsystem: Pentose and glucuronate interconversions